Pathway: Metabolic pathways - Mucilaginibacter gotjawali (part 4 of 6)
KEGG pathway mgot01100
Organism: Mucilaginibacter gotjawali (Prokaryotes > Bacteria > Bacteroidota > Mucilaginibacter)
Genes are placed on KEGG's reference pathway by orthology. The organism may not use every step.

Further reactions
  Acetaldehyde <=> Acetyl-CoA. Acetaldehyde + CoA + NAD+ <=> Acetyl-CoA + NADH + H+ (R00228, EC 1.2.1.10). Catalysed by acetaldehyde dehydrogenase / alcohol dehydrogenase: adhE (MgSA37_02959).
  4-Methylcatechol <=> 2-Hydroxy-5-methyl-cis,cis-muconic semialdehyde. 4-Methylcatechol + Oxygen <=> 2-Hydroxy-5-methyl-cis,cis-muconic semialdehyde (R05295, EC 1.13.11.2). Catalysed by catechol 2,3-dioxygenase: catE.
  3-Oxo-OPC8-CoA <=> OPC6-CoA. OPC6-CoA + Acetyl-CoA <=> CoA + 3-Oxo-OPC8-CoA (R07891, EC 2.3.1.16). Catalysed by acetyl-CoA acyltransferase: fadA.
  3-Oxo-OPC6-CoA <=> OPC4-CoA. OPC4-CoA + Acetyl-CoA <=> CoA + 3-Oxo-OPC6-CoA (R07895, EC 2.3.1.16). Catalysed by acetyl-CoA acyltransferase: fadA.
  3-Oxo-OPC4-CoA <=> (+)-7-Isojasmonic acid CoA. (+)-7-Isojasmonic acid CoA + Acetyl-CoA <=> CoA + 3-Oxo-OPC4-CoA (R07899, EC 2.3.1.16). Catalysed by acetyl-CoA acyltransferase: fadA.
  (2S)-Ethylmalonyl-CoA <=> (2R)-Ethylmalonyl-CoA (R09979, EC 5.1.99.1). Catalysed by methylmalonyl-CoA/ethylmalonyl-CoA epimerase: MgSA37_02099.
  2-Oxoglutarate <=> L-Glutamate. L-Glutamate + NADP+ + H2O <=> 2-Oxoglutarate + Ammonia + NADPH + H+ (R00248, EC 1.4.1.13, 1.4.1.3). Catalysed by glutamate dehydrogenase (NAD(P)+): gdhA (MgSA37_01783); glutamate synthase (NADPH) large chain: gltB_2 (MgSA37_01841); glutamate synthase (NADPH) small chain: gltB_1 (MgSA37_01840).
  Uroporphyrinogen III <=> Precorrin 2. 2 S-Adenosyl-L-methionine + Uroporphyrinogen III <=> 2 S-Adenosyl-L-homocysteine + Precorrin 2 (R03194, EC 2.1.1.107). Catalysed by uroporphyrin-III C-methyltransferase: sumT_1 (MgSA37_02809), sumT_2 (MgSA37_03905).
  Precorrin 2 <=> Sirohydrochlorin. Precorrin 2 + NAD+ <=> Sirohydrochlorin + NADH + H+ (R03947, EC 1.3.1.76). Catalysed by precorrin-2 dehydrogenase: cysG (MgSA37_02810).
  trans-Anhydromevalonate 5-phosphate <=> Isopentenyl phosphate. trans-Anhydromevalonate 5-phosphate <=> Isopentenyl phosphate + CO2 (R12895, EC 4.1.1.126). Catalysed by flavin prenyltransferase: MgSA37_02716.
  Glutaryl-CoA <=> Crotonoyl-CoA. Glutaryl-CoA + Electron-transferring flavoprotein <=> Crotonoyl-CoA + Reduced electron-transferring flavoprotein + CO2 (R02488, EC 1.3.8.6). Catalysed by glutaryl-CoA dehydrogenase: mmgC (MgSA37_02705).
  L-2-Aminoadipate 6-semialdehyde <=> L-2-Aminoadipate (R13037). Catalysed by L-aminoadipate-semialdehyde dehydrogenase: aldHT (MgSA37_00446).
  D-Glycerate <=> 2-Phospho-D-glycerate. D-Glycerate + ATP <=> 2-Phospho-D-glycerate + ADP (R08572, EC 2.7.1.165). Catalysed by glycerate 2-kinase: glxK (MgSA37_02171).
  D-Glucono-1,5-lactone 6-phosphate <=> 6-Phospho-D-gluconate. D-Glucono-1,5-lactone 6-phosphate + H2O <=> 6-Phospho-D-gluconate (R02035, EC 3.1.1.31). Catalysed by 6-phosphogluconolactonase: pgl_1 (MgSA37_00234).
  L-Glutamyl-tRNA(Glu) <=> (S)-4-Amino-5-oxopentanoate. L-Glutamyl-tRNA(Glu) + NADPH + H+ <=> (S)-4-Amino-5-oxopentanoate + tRNA(Glu) + NADP+ (R04109, EC 1.2.1.70). Catalysed by glutamyl-tRNA reductase: hemA_1 (MgSA37_00439), hemA_2 (MgSA37_02005), hemA_3 (MgSA37_03161).
  Coproporphyrinogen III <=> Protoporphyrinogen IX. Coproporphyrinogen III + Oxygen <=> Protoporphyrinogen IX + 2 CO2 + 2 H2O (R03220, EC 1.3.3.3). Catalysed by coproporphyrinogen III oxidase: hemF (MgSA37_02934).
  Coproporphyrinogen III <=> Protoporphyrinogen IX. Coproporphyrinogen III + 2 S-Adenosyl-L-methionine <=> Protoporphyrinogen IX + 2 CO2 + 2 L-Methionine + 2 5'-Deoxyadenosine (R06895, EC 1.3.98.3). Catalysed by oxygen-independent coproporphyrinogen III oxidase: hemN_1 (MgSA37_02020).
  Protoporphyrin <=> Heme. Protoporphyrin + Fe2+ <=> Heme + 2 H+ (R00310, EC 4.98.1.1). Catalysed by protoporphyrin/coproporphyrin ferrochelatase: hemH (MgSA37_00522).
  2-Phosphoglycolate <=> Glycolate. 2-Phosphoglycolate + H2O <=> Glycolate + Orthophosphate (R01334, EC 3.1.3.18). Catalysed by phosphoglycolate phosphatase: MgSA37_04009, gph (MgSA37_04051).
  Uridine <=> alpha-D-Ribose 1-phosphate. Uridine + Orthophosphate <=> Uracil + alpha-D-Ribose 1-phosphate (R01876, EC 2.4.2.2). Catalysed by purine/pyrimidine-nucleoside phosphorylase: MgSA37_04170.
  Demethylmenaquinol <=> Menaquinol. Demethylmenaquinol + S-Adenosyl-L-methionine <=> Menaquinol + S-Adenosyl-L-homocysteine (R09736, EC 2.1.1.163). Catalysed by demethylmenaquinone methyltransferase / 2-methoxy-6-polyprenyl-1,4-benzoquinol methylase: ubiE_3 (MgSA37_01283).
  4-Hydroxybenzoate + all-trans-Polyprenyl diphosphate <=> 4-Hydroxy-3-polyprenylbenzoate. all-trans-Polyprenyl diphosphate + 4-Hydroxybenzoate <=> 4-Hydroxy-3-polyprenylbenzoate + Diphosphate (R05000, EC 2.5.1.39). Catalysed by 4-hydroxybenzoate polyprenyltransferase: ubiA (MgSA37_01237).
  4-Hydroxy-3-polyprenylbenzoate <=> 2-Polyprenylphenol. 2-Polyprenylphenol + CO2 <=> 4-Hydroxy-3-polyprenylbenzoate (R04985, EC 4.1.1.98). Catalysed by 4-hydroxy-3-polyprenylbenzoate decarboxylase: MgSA37_04194; flavin prenyltransferase: MgSA37_02716.
  2-Methoxy-6-all-trans-polyprenyl-1,4-benzoquinol <=> 5-Methoxy-2-methyl-3-(all-trans-polyprenyl)benzene-1,4-diol. S-Adenosyl-L-methionine + 2-Methoxy-6-all-trans-polyprenyl-1,4-benzoquinol <=> S-Adenosyl-L-homocysteine + 5-Methoxy-2-methyl-3-(all-trans-polyprenyl)benzene-1,4-diol (R09737, EC 2.1.1.201). Catalysed by demethylmenaquinone methyltransferase / 2-methoxy-6-polyprenyl-1,4-benzoquinol methylase: ubiE_3.
  UDP-glucose <=> UDP-glucuronate. UDP-glucose + H2O + 2 NAD+ <=> UDP-glucuronate + 2 NADH + 2 H+ (R00286, EC 1.1.1.22). Catalysed by UDPglucose 6-dehydrogenase: tuaD (MgSA37_00526).
  D-Xylulose <=> D-Xylulose 5-phosphate. ATP + D-Xylulose <=> ADP + D-Xylulose 5-phosphate (R01639, EC 2.7.1.17). Catalysed by xylulokinase: xylB_2 (MgSA37_03890).
  Cob(II)yrinate a,c diamide <=> Adenosyl cobyrinate a,c diamide. 2 ATP + 2 Cob(II)yrinate a,c diamide + [Reduced NADPH---hemoprotein reductase] <=> 2 Triphosphate + 2 Adenosyl cobyrinate a,c diamide + [Oxidized NADPH---hemoprotein reductase] (R12184, EC 2.5.1.17). Catalysed by cob(I)alamin adenosyltransferase: yvqK (MgSA37_03392).
  Phenylacetic acid <=> Phenylacetyl-CoA. ATP + Phenylacetic acid + CoA <=> AMP + Diphosphate + Phenylacetyl-CoA (R02539, EC 6.2.1.30). Catalysed by phenylacetate-CoA ligase: MgSA37_02474.
  (3S)-3-Hydroxyadipyl-CoA <=> 3-Oxoadipyl-CoA. (3S)-3-Hydroxyadipyl-CoA + NAD+ <=> 3-Oxoadipyl-CoA + NADH + H+ (R06941, EC 1.1.1.157). Catalysed by 3-hydroxybutyryl-CoA dehydrogenase: mmgB (MgSA37_02688).
  3-Oxoadipyl-CoA <=> Succinyl-CoA. Succinyl-CoA + Acetyl-CoA <=> CoA + 3-Oxoadipyl-CoA (R00829, EC 2.3.1.16). Catalysed by acetyl-CoA acyltransferase: fadA.
  Coproporphyrin III <=> Fe-coproporphyrin III. Fe-coproporphyrin III + 2 H+ <=> Coproporphyrin III + Fe2+ (R11329, EC 4.99.1.9). Catalysed by protoporphyrin/coproporphyrin ferrochelatase: hemH.
  L-Tryptophan <=> L-Formylkynurenine. L-Tryptophan + Oxygen <=> L-Formylkynurenine (R00678, EC 1.13.11.11). Catalysed by tryptophan 2,3-dioxygenase: kynA (MgSA37_00387).
  3-Hydroxy-L-kynurenine <=> 3-Hydroxyanthranilate. 3-Hydroxy-L-kynurenine + H2O <=> 3-Hydroxyanthranilate + L-Alanine (R02668, EC 3.7.1.3). Catalysed by kynureninase: kynU (MgSA37_02744).
  Quinolinate <=> Nicotinate D-ribonucleotide. Nicotinate D-ribonucleotide + Diphosphate + CO2 <=> Quinolinate + 5-Phospho-alpha-D-ribose 1-diphosphate (R03348, EC 2.4.2.19). Catalysed by nicotinate-nucleotide pyrophosphorylase (carboxylating): nadC (MgSA37_01330).
  L-Leucine <=> 4-Methyl-2-oxopentanoate. L-Leucine + 2-Oxoglutarate <=> 4-Methyl-2-oxopentanoate + L-Glutamate (R01090, EC 2.6.1.42). Catalysed by branched-chain amino acid aminotransferase: ilvK, pabC.
  4-Methyl-2-oxopentanoate + Thiamin diphosphate <=> 3-Methyl-1-hydroxybutyl-ThPP + CO2 (R07601, EC 1.2.4.4). Catalysed by 2-oxoisovalerate dehydrogenase E1 component: bfmBAB_1 (MgSA37_00323).
  3-Methyl-1-hydroxybutyl-ThPP + Enzyme N6-(lipoyl)lysine <=> [Dihydrolipoyllysine-residue (2-methylpropanoyl)transferase] S-(3-methylbutanoyl)dihydrolipoyllysine + Thiamin diphosphate (R07602, EC 1.2.4.4). Catalysed by 2-oxoisovalerate dehydrogenase E1 component: bfmBAB_1.
  3-Methylcrotonyl-CoA <=> 3-Methylglutaconyl-CoA. ATP + 3-Methylcrotonyl-CoA + HCO3- <=> ADP + Orthophosphate + 3-Methylglutaconyl-CoA (R04138, EC 6.4.1.4). Catalysed by 3-methylcrotonyl-CoA carboxylase beta subunit: accD5_2 (MgSA37_02287).
  (S)-3-Hydroxy-3-methylglutaryl-CoA <=> Acetoacetate. (S)-3-Hydroxy-3-methylglutaryl-CoA <=> Acetyl-CoA + Acetoacetate (R01360, EC 4.1.3.4). Catalysed by hydroxymethylglutaryl-CoA lyase: yngG (MgSA37_03455).
  Oxaloacetate <=> L-Aspartate. L-Aspartate + 2-Oxoglutarate <=> Oxaloacetate + L-Glutamate (R00355, EC 2.6.1.1). Catalysed by aspartate aminotransferase: aspC, MgSA37_02620.
  Coenzyme M 7-mercaptoheptanoylthreonine-phosphate heterodisulfide <=> Coenzyme B + Coenzyme M. Coenzyme M 7-mercaptoheptanoylthreonine-phosphate heterodisulfide + Dihydromethanophenazine <=> Coenzyme B + Coenzyme M + Methanophenazine (R04540, EC 1.8.98.1). Catalysed by heterodisulfide reductase subunit D: MgSA37_03727.
  Anthraniloyl-CoA <=> 2-Methylquinolin-4-ol. Anthraniloyl-CoA + 2 Malonyl-CoA <=> 2-Methylquinolin-4-ol + 3 CO2 + 3 CoA (R12049, EC 2.3.1.-). Catalysed by acyl carrier protein: acpP_1 (MgSA37_02483), MgSA37_02497, MgSA37_03134.
  Indoleglycerol phosphate <=> Indole. Indoleglycerol phosphate <=> Indole + D-Glyceraldehyde 3-phosphate (R02340, EC 4.2.1.20). Catalysed by tryptophan synthase alpha chain: trpA (MgSA37_02359); tryptophan synthase beta chain: trpB (MgSA37_02360).
  3-Methyl-2-oxobutanoic acid <=> 2-Dehydropantoate. 5,10-Methylenetetrahydrofolate + 3-Methyl-2-oxobutanoic acid + H2O <=> Tetrahydrofolate + 2-Dehydropantoate (R01226, EC 2.1.2.11). Catalysed by 3-methyl-2-oxobutanoate hydroxymethyltransferase: panB (MgSA37_04092).
  L-Gulonate <=> L-Gulono-1,4-lactone. L-Gulono-1,4-lactone + H2O <=> L-Gulonate (R02933, EC 3.1.1.17). Catalysed by gluconolactonase: gnl (MgSA37_03159).
  5,10-Methylenetetrahydrofolate <=> 5-Methyltetrahydrofolate. 5-Methyltetrahydrofolate + NAD+ <=> 5,10-Methylenetetrahydrofolate + NADH + H+ (R07168, EC 1.5.1.54). Catalysed by methylenetetrahydrofolate reductase (NADH): metF (MgSA37_03776).
  2-Oxo-3-hydroxy-4-phosphobutanoate <=> O-Phospho-4-hydroxy-L-threonine. O-Phospho-4-hydroxy-L-threonine + 2-Oxoglutarate <=> 2-Oxo-3-hydroxy-4-phosphobutanoate + L-Glutamate (R05085, EC 2.6.1.52). Catalysed by phosphoserine aminotransferase: serC_1, serC_2.
  3-Amino-2-oxopropyl phosphate <=> Pyridoxine phosphate. 3-Amino-2-oxopropyl phosphate + 1-Deoxy-D-xylulose 5-phosphate <=> Pyridoxine phosphate + Orthophosphate + 2 H2O (R05838, EC 2.6.99.2). Catalysed by pyridoxine 5-phosphate synthase: pdxJ (MgSA37_04490).
  Pyridoxine phosphate <=> Pyridoxal phosphate. Pyridoxine phosphate + Oxygen <=> Hydrogen peroxide + Pyridoxal phosphate (R00278, EC 1.4.3.5). Catalysed by pyridoxamine 5'-phosphate oxidase: pdxH (MgSA37_02126).
  2-Dehydro-3-deoxy-D-galactonate <=> 2-Dehydro-3-deoxy-6-phospho-D-galactonate. ATP + 2-Dehydro-3-deoxy-D-galactonate <=> ADP + 2-Dehydro-3-deoxy-6-phospho-D-galactonate (R03387, EC 2.7.1.58). Catalysed by 2-dehydro-3-deoxygalactonokinase: MgSA37_01760.
  IMP <=> Inosine. IMP + H2O <=> Inosine + Orthophosphate (R01126, EC 3.1.3.5). Catalysed by 5'-nucleotidase: yfkN; 5'-nucleotidase: nagD_1.
  AMP <=> Adenosine. AMP + H2O <=> Adenosine + Orthophosphate (R00183, EC 3.1.3.5). Catalysed by 5'-nucleotidase: yfkN; 5'-nucleotidase: nagD_1.
  Inosine <=> Hypoxanthine. Inosine + Orthophosphate <=> Hypoxanthine + alpha-D-Ribose 1-phosphate (R01863, EC 2.4.2.1). Catalysed by purine-nucleoside phosphorylase: punA; purine/pyrimidine-nucleoside phosphorylase: MgSA37_04170.
  Thiamin monophosphate <=> Thiamine. Thiamin monophosphate + H2O <=> Thiamine + Orthophosphate (R02135, EC 3.1.3.100). Catalysed by ribosome biogenesis GTPase / thiamine phosphate phosphatase: rsgA (MgSA37_01404).
  L-Tryptophan <=> Tryptamine. L-Tryptophan <=> Tryptamine + CO2 (R00685, EC 4.1.1.105, 4.1.1.28). Catalysed by aromatic-L-amino-acid/L-tryptophan decarboxylase: ddc (MgSA37_02060).
  Amylose <=> Starch (R02110, EC 2.4.1.18). Catalysed by 1,4-alpha-glucan branching enzyme: glgB_1 (MgSA37_01548).
  L-Threonine <=> 2-Oxobutanoate. L-Threonine <=> 2-Oxobutanoate + Ammonia (R00996, EC 4.3.1.19). Catalysed by threonine dehydratase: tdcB (MgSA37_00432).
  (Gal)1 (GlcNAc)2 (S)1 <=> (Gal)1 (GlcNAc)1 (S)1. G13074 + H2O <=> G01391 + N-Acetyl-D-glucosamine (R07809, EC 3.2.1.52). Catalysed by hexosaminidase: exo_I_1 (MgSA37_00379), exo_I_2 (MgSA37_01750), exo_I_3 (MgSA37_02293), exo_I_4 (MgSA37_03955).
  (Gal)1 (GlcNAc)2 (S)2 <=> (Gal)1 (GlcNAc)1 (S)1. G13073 + H2O <=> G01391 + N-Acetyl-D-glucosamine 6-sulfate (R07810, EC 3.2.1.52). Catalysed by hexosaminidase: exo_I_1, exo_I_2, exo_I_3, exo_I_4.
  L-Cystathionine <=> L-Cysteine. L-Cystathionine + H2O <=> L-Cysteine + Ammonia + 2-Oxobutanoate (R01001, EC 4.4.1.1). Catalysed by cystathionine gamma-lyase: metC_1 (MgSA37_02896).
  7,8-Dihydroneopterin 3'-triphosphate <=> 6-Pyruvoyltetrahydropterin. 7,8-Dihydroneopterin 3'-triphosphate <=> 6-Pyruvoyltetrahydropterin + Triphosphate (R04286, EC 4.2.3.12). Catalysed by 6-pyruvoyltetrahydropterin/6-carboxytetrahydropterin synthase: MgSA37_00266.
  L-Serine <=> O-Acetyl-L-serine. L-Serine + Acetyl-CoA <=> O-Acetyl-L-serine + CoA (R00586, EC 2.3.1.30). Catalysed by serine O-acetyltransferase: cysE_1 (MgSA37_03946).
  L-Tyrosine <=> Tyramine. L-Tyrosine <=> Tyramine + CO2 (R00736, EC 4.1.1.28). Catalysed by aromatic-L-amino-acid/L-tryptophan decarboxylase: ddc.
  UDP-N-acetyl-alpha-D-glucosamine <=> UDP-N-acetyl-3-(1-carboxyvinyl)-D-glucosamine. Phosphoenolpyruvate + UDP-N-acetyl-alpha-D-glucosamine <=> UDP-N-acetyl-3-(1-carboxyvinyl)-D-glucosamine + Orthophosphate (R00660, EC 2.5.1.7). Catalysed by UDP-N-acetylglucosamine 1-carboxyvinyltransferase: murA (MgSA37_03347).
  UDP-N-acetyl-3-(1-carboxyvinyl)-D-glucosamine <=> UDP-N-acetylmuramate. UDP-N-acetylmuramate + NAD+ <=> UDP-N-acetyl-3-(1-carboxyvinyl)-D-glucosamine + NADH + H+ (R03191, EC 1.3.1.98). Catalysed by UDP-N-acetylmuramate dehydrogenase: murB (MgSA37_00700).
  UDP-N-acetyl-3-(1-carboxyvinyl)-D-glucosamine <=> UDP-N-acetylmuramate. UDP-N-acetylmuramate + NADP+ <=> UDP-N-acetyl-3-(1-carboxyvinyl)-D-glucosamine + NADPH + H+ (R03192, EC 1.3.1.98). Catalysed by UDP-N-acetylmuramate dehydrogenase: murB.
  Ammonia <=> L-Glutamine. ATP + L-Glutamate + Ammonia <=> ADP + Orthophosphate + L-Glutamine (R00253, EC 6.3.1.2). Catalysed by glutamine synthetase: glnA (MgSA37_01868), glnII (MgSA37_02316), puuA (MgSA37_02320).
  Anthranilate <=> N-(5-Phospho-D-ribosyl)anthranilate. N-(5-Phospho-D-ribosyl)anthranilate + Diphosphate <=> Anthranilate + 5-Phospho-alpha-D-ribose 1-diphosphate (R01073, EC 2.4.2.18). Catalysed by anthranilate phosphoribosyltransferase: trpD (MgSA37_02362).
  N-(5-Phospho-D-ribosyl)anthranilate <=> 1-(2-Carboxyphenylamino)-1-deoxy-D-ribulose 5-phosphate (R03509, EC 5.3.1.24). Catalysed by phosphoribosylanthranilate isomerase: trpF (MgSA37_02361).
  Indoleglycerol phosphate <=> L-Tryptophan. L-Serine + Indoleglycerol phosphate <=> L-Tryptophan + D-Glyceraldehyde 3-phosphate + H2O (R02722, EC 4.2.1.20). Catalysed by tryptophan synthase alpha chain: trpA; tryptophan synthase beta chain: trpB.
  N-Acetylornithine <=> L-Ornithine. N-Acetylornithine + H2O <=> Acetate + L-Ornithine (R00669, EC 3.5.1.16). Catalysed by acetylornithine deacetylase: dapE_2.
  3-Oxopropanoate <=> Acetyl-CoA. 3-Oxopropanoate + CoA + NAD+ <=> Acetyl-CoA + CO2 + NADH + H+ (R00705, EC 1.2.1.18, 1.2.1.27). Catalysed by malonate-semialdehyde dehydrogenase (acetylating) / methylmalonate-semialdehyde dehydrogenase: mmsA (MgSA37_01724).
  3-Oxopropanoate <=> Acetyl-CoA. 3-Oxopropanoate + CoA + NADP+ <=> Acetyl-CoA + CO2 + NADPH + H+ (R00706, EC 1.2.1.18). Catalysed by malonate-semialdehyde dehydrogenase (acetylating) / methylmalonate-semialdehyde dehydrogenase: mmsA.
  L-Ribulose 5-phosphate <=> D-Xylulose 5-phosphate (R05850, EC 5.1.3.4). Catalysed by L-ribulose-5-phosphate 4-epimerase: ulaF (MgSA37_01388).
  4'-Dephosphorylated 1-PEtN-KDO-lipid A <=> H. pylori KDO-lipid A. 4'-Dephosphorylated 1-PEtN-KDO-lipid A + H2O <=> H. pylori KDO-lipid A + (R)-3-(Tetradecanoyloxy)hexadecanoic acid (R12204, EC 3.1.1.-). Catalysed by lipid A 3-O-deacylase: MgSA37_01339.
  L-Serine <=> Pyruvate. L-Serine <=> Pyruvate + Ammonia (R00220, EC 4.3.1.17, 4.3.1.19). Catalysed by L-serine dehydratase: sdaA (MgSA37_04306); threonine dehydratase: tdcB.
  8-Amino-7-(carboxyamino)nonanoate <=> Dethiobiotin. 8-Amino-7-(carboxyamino)nonanoate + ATP <=> Dethiobiotin + ADP + Orthophosphate (R12934, EC 6.3.3.3). Catalysed by dethiobiotin synthetase: bioD1.
  L-Glutamate + L-Cysteine <=> gamma-L-Glutamyl-L-cysteine. ATP + L-Glutamate + L-Cysteine <=> ADP + Orthophosphate + gamma-L-Glutamyl-L-cysteine (R00894, EC 6.3.2.2). Catalysed by glutamate---cysteine ligase / carboxylate-amine ligase: ybdK (MgSA37_04445).
  1D-myo-Inositol 3-phosphate <=> myo-Inositol. 1D-myo-Inositol 3-phosphate + H2O <=> myo-Inositol + Orthophosphate (R01187, EC 3.1.3.25). Catalysed by myo-inositol-1(or 4)-monophosphatase: suhB (MgSA37_02720).
  L-Arginine <=> Agmatine. L-Arginine <=> Agmatine + CO2 (R00566, EC 4.1.1.19). Catalysed by arginine decarboxylase: speA (MgSA37_02906).
  5-Hydroxy-L-tryptophan <=> Serotonin. 5-Hydroxy-L-tryptophan <=> Serotonin + CO2 (R02701, EC 4.1.1.28). Catalysed by aromatic-L-amino-acid/L-tryptophan decarboxylase: ddc.
  3,4-Dihydroxy-L-phenylalanine <=> Dopamine. 3,4-Dihydroxy-L-phenylalanine <=> Dopamine + CO2 (R02080, EC 4.1.1.28). Catalysed by aromatic-L-amino-acid/L-tryptophan decarboxylase: ddc.
  (S)-Malate <=> Pyruvate + CO2. (S)-Malate + NADP+ <=> Pyruvate + CO2 + NADPH + H+ (R00216, EC 1.1.1.40). Catalysed by malate dehydrogenase (oxaloacetate-decarboxylating)(NADP+): maeB (MgSA37_04331).
  2-Oxo-2,3-dihydrofuran-5-acetate <=> 3-Oxoadipate. 2-Oxo-2,3-dihydrofuran-5-acetate + H2O <=> 3-Oxoadipate (R02991, EC 3.1.1.24). Catalysed by 3-oxoadipate enol-lactonase: bpoC (MgSA37_00789).
  1-Acyl-sn-glycerol 3-phosphate <=> Phosphatidate. Phosphatidate + CoA <=> 1-Acyl-sn-glycerol 3-phosphate + Acyl-CoA (R02241, EC 2.3.1.51). Catalysed by 1-acyl-sn-glycerol-3-phosphate acyltransferase: MgSA37_03398, MgSA37_03399, MgSA37_04454.
  (S)-1-Pyrroline-5-carboxylate <=> L-Proline. L-Proline + NAD+ <=> (S)-1-Pyrroline-5-carboxylate + NADH + H+ (R01248, EC 1.5.1.2). Catalysed by pyrroline-5-carboxylate reductase: proC, MgSA37_04169.
  alpha-Carotene <=> Zeinoxanthin. alpha-Carotene + 2 Reduced ferredoxin + H+ + Oxygen <=> Zeinoxanthin + 2 Oxidized ferredoxin + H2O (R07530, EC 1.14.15.24). Catalysed by beta-carotene 3-hydroxylase: MgSA37_01906.
  Canthaxanthin <=> Phoenicoxanthin. Canthaxanthin + 2 Reduced ferredoxin + H+ + Oxygen <=> Phoenicoxanthin + 2 Oxidized ferredoxin + H2O (R07568, EC 1.14.15.24). Catalysed by beta-carotene 3-hydroxylase: MgSA37_01906.
  Phoenicoxanthin <=> Astaxanthin. Phoenicoxanthin + 2 Reduced ferredoxin + H+ + Oxygen <=> Astaxanthin + 2 Oxidized ferredoxin + H2O (R07572, EC 1.14.15.24). Catalysed by beta-carotene 3-hydroxylase: MgSA37_01906.
  Prephenate <=> 3-(4-Hydroxyphenyl)pyruvate. Prephenate + NADP+ <=> 3-(4-Hydroxyphenyl)pyruvate + CO2 + NADPH + H+ (R01730, EC 1.3.1.13). Catalysed by prephenate dehydrogenase (NADP+): tyrA (MgSA37_01016).
  alpha-D-Glucose 6-phosphate <=> D-Glucose 1-phosphate. D-Glucose 1-phosphate <=> alpha-D-Glucose 6-phosphate (R00959, EC 5.4.2.2). Catalysed by phosphoglucomutase: pgcA.
  L-Arogenate <=> L-Phenylalanine. L-Arogenate <=> L-Phenylalanine + H2O + CO2 (R00691, EC 4.2.1.51). Catalysed by prephenate dehydratase: pheA.
  Hexadecanoic acid <=> Palmitoyl-CoA. ATP + Hexadecanoic acid + CoA <=> AMP + Palmitoyl-CoA + Diphosphate (R01280, EC 6.2.1.3). Catalysed by long-chain-fatty-acid---CoA ligase: MgSA37_02094, lcfB (MgSA37_02160), MgSA37_03934.
  Ubiquinone + NADH + H+ => Ubiquinol + NAD+. Ubiquinone + NADH + H+ + 4 H+ <=> Ubiquinol + NAD+ + 4 H+ (R11945, EC 7.1.1.2). Catalysed by NADH-quinone oxidoreductase subunit A: ndhC_1 (MgSA37_02135), ndhC_2 (MgSA37_04413); NADH-quinone oxidoreductase subunit B: nqo6 (MgSA37_04414); NADH-quinone oxidoreductase subunit C: nuoC1_1 (MgSA37_02125), nuoC1_2 (MgSA37_04415); NADH-quinone oxidoreductase subunit D: ndhH (MgSA37_02122), nqo4 (MgSA37_04416); NADH-quinone oxidoreductase subunit E: nuoE (MgSA37_04417); NADH-quinone oxidoreductase subunit F: nqo1 (MgSA37_04420); NADH-quinone oxidoreductase subunit G: nqo3 (MgSA37_04422); NADH-quinone oxidoreductase subunit H: nuoH (MgSA37_01304), nqo8 (MgSA37_04423); NADH-quinone oxidoreductase subunit I: nuoI (MgSA37_01305), nqo9 (MgSA37_04424); NADH-quinone oxidoreductase subunit J: nuoJ_2 (MgSA37_04425); NADH-quinone oxidoreductase subunit K: nuoK_2 (MgSA37_04426); NADH-quinone oxidoreductase subunit L: nuoL (MgSA37_01309), MgSA37_04427; NADH-quinone oxidoreductase subunit M: ndhD1 (MgSA37_01310), nuoM (MgSA37_04428); NADH-quinone oxidoreductase subunit N: nuoN_1 (MgSA37_01314), nuoN_2 (MgSA37_04429); NADH dehydrogenase (ubiquinone) Fe-S protein 7: ndhK1 (MgSA37_02134); NAD(P)H-quinone oxidoreductase subunit 4L: nuoK_1 (MgSA37_01307).
  D-Ribose 5-phosphate <=> 5-Phospho-alpha-D-ribose 1-diphosphate. ATP + D-Ribose 5-phosphate <=> AMP + 5-Phospho-alpha-D-ribose 1-diphosphate (R01049, EC 2.7.6.1). Catalysed by ribose-phosphate pyrophosphokinase: prs (MgSA37_00986).
  2-Oxoadipate <=> Glutaryl-CoA. 2-Oxoadipate + CoA + NAD+ <=> Glutaryl-CoA + CO2 + NADH + H+ (R01933, EC 1.2.1.-). Catalysed by dihydrolipoyl dehydrogenase: lpd; 2-oxoglutarate dehydrogenase E2 component (dihydrolipoamide succinyltransferase): aceF.
  Malonyl-[acyl-carrier protein] + Hexadecanoyl-[acp] <=> 3-Oxostearoyl-[acp]. Hexadecanoyl-[acp] + Malonyl-[acyl-carrier protein] <=> 3-Oxostearoyl-[acp] + Acyl-carrier protein + CO2 (R07762, EC 2.3.1.179, 2.3.1.41). Catalysed by 3-oxoacyl-[acyl-carrier-protein] synthase I: fabB; 3-oxoacyl-[acyl-carrier-protein] synthase II: fabF_1, fabF_4.
  3-Oxostearoyl-[acp] <=> (3R)-3-Hydroxyoctadecanoyl-[acyl-carrier protein]. 3-Oxostearoyl-[acp] + NADPH + H+ <=> (3R)-3-Hydroxyoctadecanoyl-[acyl-carrier protein] + NADP+ (R07763, EC 1.1.1.100). Catalysed by 3-oxoacyl-[acyl-carrier protein] reductase: gdhI, fabG_1, fabG_2, fabG_5, fabG_7, fabG_8.
  (3R)-3-Hydroxyoctadecanoyl-[acyl-carrier protein] <=> (2E)-Octadecenoyl-[acp]. (3R)-3-Hydroxyoctadecanoyl-[acyl-carrier protein] <=> (2E)-Octadecenoyl-[acp] + H2O (R07764, EC 2.3.1.-, 4.2.1.-). Catalysed by 3-hydroxyacyl-[acyl-carrier-protein] dehydratase: MgSA37_02482, MgSA37_02495.
  (2E)-Octadecenoyl-[acp] <=> Octadecanoyl-[acyl-carrier protein]. (2E)-Octadecenoyl-[acp] + NADH + H+ <=> Octadecanoyl-[acyl-carrier protein] + NAD+ (R07765, EC 1.3.1.9). Catalysed by enoyl-[acyl-carrier protein] reductase I: fabI_1, fabI_2.
  Retinol <=> Retinal. Retinol + NAD+ <=> Retinal + NADH + H+ (R02124, EC 1.1.1.1). Catalysed by alcohol dehydrogenase, propanol-preferring: adhT_2 (MgSA37_00927).
  Links beta-Carotene and Zeaxanthin. beta-Carotene + 4 Reduced ferredoxin + 2 H+ + 2 Oxygen <=> Zeaxanthin + 4 Oxidized ferredoxin + 2 H2O (R09747, EC 1.14.15.24). Catalysed by beta-carotene 3-hydroxylase: MgSA37_01906.
  CoA <=> Acyl-carrier protein. CoA + Apo-[acyl-carrier protein] <=> Adenosine 3',5'-bisphosphate + Acyl-carrier protein (R01625, EC 2.7.8.7, 2.7.8.-). Catalysed by holo-[acyl-carrier protein] synthase: acpS (MgSA37_02473), MgSA37_03137; 4'-phosphopantetheinyl transferase: psf-1_1 (MgSA37_03144), psf-1_2 (MgSA37_04301).
  Hexadecanoyl-[acp] <=> Hexadecenoyl-[acyl-carrier protein]. Hexadecanoyl-[acp] + 2 Reduced ferredoxin + Oxygen + 2 H+ <=> Hexadecenoyl-[acyl-carrier protein] + 2 Oxidized ferredoxin + 2 H2O (R08161, EC 1.14.19.2). Catalysed by acyl-[acyl-carrier protein] desaturase: desA1 (MgSA37_04262).
  Acetoacetyl-CoA <=> Acetoacetate. Succinyl-CoA + Acetoacetate <=> Succinate + Acetoacetyl-CoA (R00410, EC 2.8.3.5). Catalysed by 3-oxoacid CoA-transferase subunit A: scoA (MgSA37_02904); 3-oxoacid CoA-transferase subunit B: scoB (MgSA37_02903).
  Acetoacetyl-CoA <=> (S)-3-Hydroxybutanoyl-CoA. (S)-3-Hydroxybutanoyl-CoA + NADP+ <=> Acetoacetyl-CoA + NADPH + H+ (R01976, EC 1.1.1.157). Catalysed by 3-hydroxybutyryl-CoA dehydrogenase: mmgB.
  Episterol <=> 5,7,24(28)-Ergostatrienol. Episterol + 2 Ferrocytochrome b5 + Oxygen + 2 H+ <=> 5,7,24(28)-Ergostatrienol + 2 Ferricytochrome b5 + 2 H2O (R07505). Catalysed by Delta7-sterol 5-desaturase: MgSA37_00138, MgSA37_02250.
  3-Oxopropanoate <=> beta-Alanine. beta-Alanine + 2-Oxoglutarate <=> 3-Oxopropanoate + L-Glutamate (R00908, EC 2.6.1.55). Catalysed by taurine---2-oxoglutarate transaminase: tpa (MgSA37_01723).
  Propanoyl-CoA <=> 2-Methylacetoacetyl-CoA. Propanoyl-CoA + Acetyl-CoA <=> CoA + 2-Methylacetoacetyl-CoA (R00927, EC 2.3.1.16). Catalysed by acetyl-CoA acyltransferase: fadA.
  2,5-Dichloro-4-oxohex-2-enedioate <=> 2,5-Dichloro-carboxymethylenebut-2-en-4-olide. 2,5-Dichloro-carboxymethylenebut-2-en-4-olide + H2O <=> 2,5-Dichloro-4-oxohex-2-enedioate (R06835, EC 3.1.1.45). Catalysed by carboxymethylenebutenolidase: clcD_1 (MgSA37_02162), clcD_2 (MgSA37_03650).
  L-Glutamate <=> L-Glutamine. L-Glutamine + H2O <=> L-Glutamate + Ammonia (R00256, EC 3.5.1.2, 6.3.5.5). Catalysed by carbamoyl-phosphate synthase small subunit: carA; phosphoribosylformylglycinamidine synthase subunit PurQ / glutaminase: purQ.
  2-Oxoglutaramate <=> 2-Oxoglutarate. 2-Oxoglutaramate + H2O <=> 2-Oxoglutarate + Ammonia (R00269, EC 3.5.1.3). Catalysed by omega-amidase: ramA_2 (MgSA37_02639).
  L-Glutamate <=> D-Glutamate (R00260, EC 5.1.1.3). Catalysed by glutamate racemase: murI (MgSA37_01303).
  2-Oxoglutarate <=> L-Glutamate. 2 L-Glutamate + NADP+ <=> L-Glutamine + 2-Oxoglutarate + NADPH + H+ (R00114, EC 1.4.1.13). Catalysed by glutamate synthase (NADPH) large chain: gltB_2; glutamate synthase (NADPH) small chain: gltB_1.
  L-Glutamate <=> (S)-1-Pyrroline-5-carboxylate. (S)-1-Pyrroline-5-carboxylate + NAD+ + 2 H2O <=> L-Glutamate + NADH + H+ (R00707, EC 1.2.1.88). Catalysed by 1-pyrroline-5-carboxylate dehydrogenase: rocA.
  2-Oxoglutarate <=> L-Glutamate. L-Glutamate + NAD+ + H2O <=> 2-Oxoglutarate + Ammonia + NADH + H+ (R00243, EC 1.4.1.3). Catalysed by glutamate dehydrogenase (NAD(P)+): gdhA.
  (4R)-4-Hydroxy-2-oxoglutarate <=> L-erythro-4-Hydroxyglutamate. L-erythro-4-Hydroxyglutamate + 2-Oxoglutarate <=> (4R)-4-Hydroxy-2-oxoglutarate + L-Glutamate (R05052, EC 2.6.1.1). Catalysed by aspartate aminotransferase: aspC, MgSA37_02620.
  L-erythro-4-Hydroxyglutamate <=> L-1-Pyrroline-3-hydroxy-5-carboxylate. L-1-Pyrroline-3-hydroxy-5-carboxylate + NAD+ + 2 H2O <=> L-erythro-4-Hydroxyglutamate + NADH + H+ (R04444, EC 1.2.1.88). Catalysed by 1-pyrroline-5-carboxylate dehydrogenase: rocA.
  L-erythro-4-Hydroxyglutamate <=> L-1-Pyrroline-3-hydroxy-5-carboxylate. L-1-Pyrroline-3-hydroxy-5-carboxylate + NADP+ + 2 H2O <=> L-erythro-4-Hydroxyglutamate + NADPH + H+ (R04445, EC 1.2.1.88). Catalysed by 1-pyrroline-5-carboxylate dehydrogenase: rocA.
  L-erythro-4-Hydroxyglutamate <=> L-4-Hydroxyglutamate semialdehyde. L-erythro-4-Hydroxyglutamate + NADH + H+ <=> L-4-Hydroxyglutamate semialdehyde + NAD+ + H2O (R05051, EC 1.2.1.88). Catalysed by 1-pyrroline-5-carboxylate dehydrogenase: rocA.
  Hydroxypyruvate <=> 2-Hydroxy-3-oxopropanoate (R01394, EC 5.3.1.22). Catalysed by hydroxypyruvate isomerase: hyi (MgSA37_03304).
  Glycine <=> L-2-Amino-3-oxobutanoic acid. Acetyl-CoA + Glycine <=> CoA + L-2-Amino-3-oxobutanoic acid (R00371, EC 2.3.1.29). Catalysed by glycine C-acetyltransferase: kbl_1 (MgSA37_01477), MgSA37_03790, kbl_2 (MgSA37_04214).
  Glycine <=> L-Threonine. L-Threonine <=> Glycine + Acetaldehyde (R00751, EC 4.1.2.48). Catalysed by threonine aldolase: ltaA (MgSA37_02138).
  L-Aspartate <=> D-Aspartate (R00491, EC 5.1.1.13). Catalysed by aspartate racemase: racX (MgSA37_03168).
  Acetaldehyde <=> Acetate. Acetaldehyde + NADP+ + H2O <=> Acetate + NADPH + H+ (R00711, EC 1.2.1.-). Catalysed by aldehyde dehydrogenase: acoD (MgSA37_01631).
  alpha-D-Ribose 1,2-cyclic phosphate 5-phosphate <=> D-Ribose 1,5-bisphosphate. alpha-D-Ribose 1,2-cyclic phosphate 5-phosphate + H2O <=> D-Ribose 1,5-bisphosphate (R10205, EC 3.1.4.55). Catalysed by phosphoribosyl 1,2-cyclic phosphate phosphodiesterase: phnP (MgSA37_03981).
  Acetyl phosphate <=> Acetate. Acetyl phosphate + H2O <=> Acetate + Orthophosphate (R00317, EC 3.6.1.7). Catalysed by acylphosphatase: acyP (MgSA37_04341).
  Pyruvate <=> Acetyl-CoA. Pyruvate + CoA + NAD+ <=> Acetyl-CoA + CO2 + NADH + H+ (R00209, EC 1.2.1.104). Catalysed by pyruvate dehydrogenase E1 component subunit beta: bfmBAB_2 (MgSA37_00448); dihydrolipoyl dehydrogenase: lpd.
  Pyruvate <=> Acetyl-CoA. Acetyl-CoA + Formate <=> CoA + Pyruvate (R00212, EC 2.3.1.54). Catalysed by formate C-acetyltransferase: pflB (MgSA37_02428).
  Pyruvate <=> (R)-Lactate. (R)-Lactate + NAD+ <=> Pyruvate + NADH + H+ (R00704, EC 1.1.1.28). Catalysed by D-lactate dehydrogenase: ldhA_1 (MgSA37_02021), ldhA_2 (MgSA37_02883).
  Pyruvate <=> L-Cysteine. L-Cysteine + H2O <=> Hydrogen sulfide + Pyruvate + Ammonia (R00782, EC 4.4.1.1). Catalysed by cystathionine gamma-lyase: metC_1.
  L-Cystine <=> Thiocysteine. L-Cystine + H2O <=> Pyruvate + Ammonia + Thiocysteine (R02408, EC 4.4.1.1). Catalysed by cystathionine gamma-lyase: metC_1.
  L-Cysteate <=> 3-Sulfopyruvate. L-Cysteate + 2-Oxoglutarate <=> 3-Sulfopyruvate + L-Glutamate (R02433, EC 2.6.1.1). Catalysed by aspartate aminotransferase: aspC, MgSA37_02620.
  D-Alanine <=> D-Alanyl-D-alanine. ATP + 2 D-Alanine <=> ADP + Orthophosphate + D-Alanyl-D-alanine (R01150, EC 6.3.2.4). Catalysed by D-alanine-D-alanine ligase: ddlB (MgSA37_03026).
  3-Sulfinylpyruvate <=> 3-Sulfino-L-alanine. 3-Sulfino-L-alanine + 2-Oxoglutarate <=> 3-Sulfinylpyruvate + L-Glutamate (R02619, EC 2.6.1.1). Catalysed by aspartate aminotransferase: aspC, MgSA37_02620.
  L-Cysteine + [Enzyme]-cysteine <=> [Enzyme]-S-sulfanylcysteine. [Enzyme]-cysteine + L-Cysteine <=> [Enzyme]-S-sulfanylcysteine + L-Alanine (R07460, EC 2.8.1.7). Catalysed by cysteine desulfurase: iscS_1 (MgSA37_02098), iscS_2 (MgSA37_03464).
  Taurine <=> Sulfoacetaldehyde. Taurine + 2-Oxoglutarate <=> Sulfoacetaldehyde + L-Glutamate (R01684, EC 2.6.1.55). Catalysed by taurine---2-oxoglutarate transaminase: tpa.
  Mercaptopyruvate <=> L-Cysteine. L-Cysteine + 2-Oxoglutarate <=> Mercaptopyruvate + Glutamate (R00896, EC 2.6.1.1). Catalysed by aspartate aminotransferase: aspC, MgSA37_02620.
  Phosphoenolpyruvate <=> Pyruvate. Nucleoside triphosphate + Pyruvate <=> NDP + Phosphoenolpyruvate (R02320, EC 2.7.1.40). Catalysed by pyruvate kinase: pyk_1.
  2-Oxoglutarate <=> Succinyl-CoA. 2-Oxoglutarate + CoA + NAD+ <=> Succinyl-CoA + CO2 + NADH + H+ (R08549, EC 1.2.1.105). Catalysed by dihydrolipoyl dehydrogenase: lpd; 2-oxoglutarate dehydrogenase E2 component (dihydrolipoamide succinyltransferase): aceF.
  D-Glutamate <=> D-Glutamine. D-Glutamine + H2O <=> D-Glutamate + Ammonia (R01579, EC 3.5.1.2). Catalysed by phosphoribosylformylglycinamidine synthase subunit PurQ / glutaminase: purQ.
  2-Hydroxy-6-oxoocta-2,4,7-trienoate <=> 3-Vinylcatechol. 3-Vinylcatechol + Oxygen <=> 2-Hydroxy-6-oxoocta-2,4,7-trienoate (R05404, EC 1.13.11.2). Catalysed by catechol 2,3-dioxygenase: catE.
  (S)-Methylmalonate semialdehyde <=> Propanoyl-CoA. (S)-Methylmalonate semialdehyde + CoA + NAD+ <=> Propanoyl-CoA + CO2 + NADH + H+ (R00935, EC 1.2.1.27). Catalysed by malonate-semialdehyde dehydrogenase (acetylating) / methylmalonate-semialdehyde dehydrogenase: mmsA.
